Haemophilus_parainfluenzael (ChildrenGutMicrobialGEMs): Vitamin B6 metabolism
Organism: an organism that the file does not name
9 reactions.

- ATP + Pyridoxal <-> ADP + Pyridoxal phosphate in the cyrosol. ATP:pyridoxal 5'-phosphotransferase (EC 2.7.1.35), no gene assigned.
- ATP + PM <-> ADP + Pyridoxamine phosphate in the cyrosol. ATP:pyridoxal 5'-phosphotransferase (EC 2.7.1.35), no gene assigned.
- H2O + O2 + Pyridoxamine phosphate -> Pyridoxal phosphate + NH3 + H2O2 in the cyrosol. Pyridoxamine-5'-phosphate:oxygen oxidoreductase (deaminating) (EC 1.4.3.5), no gene assigned.
- ATP + Pyridoxol <-> ADP + Pyridoxine phosphate in the cyrosol. ATP:pyridoxal 5'-phosphotransferase (EC 2.7.1.-), no gene assigned.
- O2 + Pyridoxine phosphate -> Pyridoxal phosphate + H2O2 in the cyrosol. Pyridoxine 5-phosphate:oxygen oxidoreductase (deaminating) (EC 1.4.3.5), no gene assigned.
- H2O + 4-(Phosphonooxy)-threonine -> H+ + Phosphate + 4-Hydroxy-L-threonine in the cyrosol. O-Phospho-4-hydroxy-L-threonine phospho-lyase (adding water) (EC 4.2.3.1), no gene assigned.
- H2O + NAD + D-Erythrose4-phosphate -> 2 H+ + NADH + 4-Phosphoerythronate in the cyrosol. D-erythrose 4-phosphate:NAD+ oxidoreductase (EC 1.2.1.72), no gene assigned.
- 2-Oxoglutarate + 4-(Phosphonooxy)-threonine <-> L-Glutamate + 2-Oxo-3-hydroxy-4-phosphobutanoate in the cyrosol. O-Phospho-4-hydroxy-L-threonine:2-oxoglutarate aminotransferase (EC 2.6.1.52), no gene assigned.
- H+ + 2-Amino-3-oxo-4-phosphonooxybutyrate -> CO2 + 3-Amino-2-oxopropyl phosphate in the cyrosol. rxn05116, encoded by unknown gene.